# Cardiolipin Biosynthesis CL(12:0/14:0/i-15:0/i-24:0) (SMP0190200)

Organism: Homo sapiens
Category: Metabolite Pathway / Metabolic

## Reactions among these elements
1. Dihydroxyacetone phosphate + NADH => Glycerol 3-phosphate + NAD; enzyme: Glycerol-3-phosphate dehydrogenase [NAD(+)], cytoplasmic (GPD1)
2. Lauroyl-CoA + Glycerol 3-phosphate => Coenzyme A + LysoPA(12:0/0:0); enzyme: Glycerol-3-phosphate acyltransferase (GPAM), glycerol-3-phosphate acyltransferase

## Proteins
Glycerol-3-phosphate dehydrogenase [NAD(+)], cytoplasmic (GPD1, P21695); 1-Acyl-sn-glycerol-3-phosphate acyltransferase epsilon (AGPAT5, Q9NUQ2); Phosphatidate cytidylyltransferase 2 (CDS2, O95674); CDP-diacylglycerol--glycerol-3-phosphate 3-phosphatidyltransferase, mitochondrial (PGS1, Q32NB8); Phosphatidylglycerophosphatase and protein-tyrosine phosphatase 1 (PTPMT1, Q8WUK0); Cardiolipin synthase (CRLS1, Q9UJA2); Glycerol-3-phosphate acyltransferase

## Genes in the diagram
GPAM

## Metabolites
CDP-DG(12:0/14:0); CDP-DG(i-15:0/i-24:0); Coenzyme A; Cytidine monophosphate; Cytidine triphosphate; Dihydroxyacetone phosphate; Glycerol 3-phosphate; Hydrogen Ion; Lauroyl-CoA; LysoPA(12:0/0:0); NAD; NADH; PA(12:0/14:0); PG(16:0/16:0); PGP(12:0/14:0); Phosphate; Pyrophosphate; Tetradecanoyl-CoA ; Water

## Summary
Cardiolipin (CL) is an important component of the inner mitochondrial membrane where it constitutes about 20% of the total lipid composition. It is essential for the optimal function of numerous enzymes that are involved in mitochondrial energy metabolism (Wikipedia). Cardiolipin biosynthesis occurs mainly in the mitochondria, but there also exists an alternative synthesis route for CDP-diacylglycerol that takes place in the endoplasmic reticulum. This second route may supplement this pathway. All membrane-localized enzymes are coloured dark green in the image. First, dihydroxyacetone phosphate (or glycerone phosphate) from glycolysis is used by the cytosolic enzyme glycerol-3-phosphate dehydrogenase [NAD(+)] to synthesize sn-glycerol 3-phosphate. Second, the mitochondrial outer membrane enzyme glycerol-3-phosphate acyltransferase esterifies an acyl-group to the sn-1 position of sn-glycerol 3-phosphate to form 1-acyl-sn-glycerol 3-phosphate (lysophosphatidic acid or LPA). Third, the enzyme 1-acyl-sn-glycerol-3-phosphate acyltransferase converts LPA into phosphatidic acid (PA or 1,2-diacyl-sn-glycerol 3-phosphate) by esterifying an acyl-group to the sn-2 position of the glycerol backbone. PA is then transferred to the inner mitochondrial membrane to continue cardiolipin synthesis. Fourth, magnesium-dependent phosphatidate cytidylyltransferase catalyzes the conversion of PA into CDP-diacylglycerol. Fifth, CDP-diacylglycerol--glycerol-3-phosphate 3-phosphatidyltransferase synthesizes phosphatidylglycerophosphate (PGP). Sixth, phosphatidylglycerophosphatase and protein-tyrosine phosphatase dephosphorylates PGP to form phosphatidylglycerol (PG). Last, cardiolipin synthase catalyzes the synthesis of cardiolipin by transferring a phosphatidyl group from a second CDP-diacylglycerol to PG. It requires a divalent metal cation cofactor.

## References
PMID 16678169, PMID 21173190, PMID 22409430, PMID 16460752, PMID 24549054, PMID 7772607, PMID 14702039, PMID 17974005